# Glycolysis / Gluconeogenesis - Escherichia coli UM146
KEGG pathway elu00010
Organism: Escherichia coli UM146 (Prokaryotes > Bacteria > Enterobacteria > Escherichia)
The steps and any description are KEGG's general ones. This genome's genes are matched to them by orthology.
Class: Metabolism > Carbohydrate metabolism

Glycolysis is the process of converting glucose into pyruvate and generating small amounts of ATP (energy) and NADH (reducing power). It is a central pathway that produces important precursor metabolites: six-carbon compounds of glucose-6P and fructose-6P and three-carbon compounds of glycerone-P, glyceraldehyde-3P, glycerate-3P, phosphoenolpyruvate, and pyruvate. Acetyl-CoA, another important precursor metabolite, is produced by oxidative decarboxylation of pyruvate. When the enzyme genes of this pathway are examined in completely sequenced genomes, the reaction steps of three-carbon compounds from glycerone-P to pyruvate form a conserved core module, which is found in almost all organisms and which sometimes contains operon structures in bacterial genomes. Gluconeogenesis is a synthesis pathway of glucose from noncarbohydrate precursors. It is essentially a reversal of glycolysis with minor variations of alternative paths.

Glycolysis (Embden-Meyerhof pathway), glucose => pyruvate (module M00001, complete in this genome):
Step 1: alpha-D-Glucose => alpha-D-Glucose 6-phosphate. ATP + alpha-D-Glucose <=> ADP + alpha-D-Glucose 6-phosphate (R01786, EC 2.7.1.2). Catalysed by glucokinase: glk (UM146_04660).
Step 2: alpha-D-Glucose 6-phosphate <=> D-Fructose 6-phosphate (R13199, EC 5.3.1.9). Catalysed by glucose-6-phosphate isomerase: pgi (UM146_20240).
Step 3: D-Fructose 6-phosphate => D-Fructose 1,6-bisphosphate. ATP + D-Fructose 6-phosphate <=> ADP + D-Fructose 1,6-bisphosphate (R00756, EC 2.7.1.11). Catalysed by 6-phosphofructokinase 1: UM146_19810; 6-phosphofructokinase 2: UM146_08530.
Step 4: D-Fructose 1,6-bisphosphate <=> Glycerone phosphate + D-Glyceraldehyde 3-phosphate (R01068, EC 4.1.2.13). Catalysed by fructose-bisphosphate aldolase, class II: UM146_01920, UM146_18445, UM146_18450; fructose-bisphosphate aldolase, class I: UM146_06305.
Step 5: Glycerone phosphate <=> D-Glyceraldehyde 3-phosphate. D-Glyceraldehyde 3-phosphate <=> Glycerone phosphate (R01015, EC 5.3.1.1). Catalysed by triosephosphate isomerase (TIM): tpiA (UM146_19825).
Step 6: D-Glyceraldehyde 3-phosphate <=> 3-Phospho-D-glyceroyl phosphate. D-Glyceraldehyde 3-phosphate + Orthophosphate + NAD+ <=> 3-Phospho-D-glyceroyl phosphate + NADH + H+ (R01061, EC 1.2.1.12). Catalysed by glyceraldehyde 3-phosphate dehydrogenase (phosphorylating): UM146_08250, UM146_09925.
Step 7: 3-Phospho-D-glyceroyl phosphate <=> 3-Phospho-D-glycerate. ATP + 3-Phospho-D-glycerate <=> ADP + 3-Phospho-D-glyceroyl phosphate (R01512, EC 2.7.2.3). Catalysed by phosphoglycerate kinase: pgk (UM146_01915).
Step 8: 3-Phospho-D-glycerate <=> 2-Phospho-D-glycerate. 2-Phospho-D-glycerate <=> 3-Phospho-D-glycerate (R01518, EC 5.4.2.11, 5.4.2.12). Catalysed by 2,3-bisphosphoglycerate-dependent phosphoglycerate mutase: gpmA (UM146_13880); 2,3-bisphosphoglycerate-independent phosphoglycerate mutase: UM146_18225; 2,3-bisphosphoglycerate-dependent phosphoglycerate mutase: UM146_22745.
Step 9: 2-Phospho-D-glycerate <=> Phosphoenolpyruvate. 2-Phospho-D-glycerate <=> Phosphoenolpyruvate + H2O (R00658, EC 4.2.1.11). Catalysed by enolase 1/2/3: eno (UM146_02675).
Step 10: Phosphoenolpyruvate => Pyruvate. ATP + Pyruvate <=> ADP + Phosphoenolpyruvate (R00200, EC 2.7.1.40). Catalysed by pyruvate kinase: UM146_07880, UM146_08775.

Gluconeogenesis, oxaloacetate => fructose-6P (module M00003, complete in this genome):
Step 1: Oxaloacetate => Phosphoenolpyruvate. ATP + Oxaloacetate <=> ADP + Phosphoenolpyruvate + CO2 (R00341, EC 4.1.1.49). Catalysed by phosphoenolpyruvate carboxykinase (ATP): UM146_17070.
Step 2: Phosphoenolpyruvate <=> 2-Phospho-D-glycerate. Reaction R00658 (eno), as in step 9 of module M00001.
Step 3: 2-Phospho-D-glycerate <=> 3-Phospho-D-glycerate. Reaction R01518 (gpmA, UM146_18225, UM146_22745), as in step 8 of module M00001.
Step 4: 3-Phospho-D-glycerate <=> 3-Phospho-D-glyceroyl phosphate. Reaction R01512 (pgk), as in step 7 of module M00001.
Step 5: 3-Phospho-D-glyceroyl phosphate <=> D-Glyceraldehyde 3-phosphate. Reaction R01061 (UM146_08250, UM146_09925), as in step 6 of module M00001.
Step 6: D-Glyceraldehyde 3-phosphate <=> Glycerone phosphate. Reaction R01015 (tpiA), as in step 5 of module M00001.
Step 7: Glycerone phosphate + D-Glyceraldehyde 3-phosphate <=> D-Fructose 1,6-bisphosphate. Reaction R01068 (UM146_01920, UM146_18445, UM146_18450, UM146_06305), as in step 4 of module M00001.
Step 8: D-Fructose 1,6-bisphosphate => D-Fructose 6-phosphate. D-Fructose 1,6-bisphosphate + H2O <=> D-Fructose 6-phosphate + Orthophosphate (R00762, EC 3.1.3.11). Catalysed by fructose-1,6-bisphosphatase II: glpX (UM146_19855); fructose-1,6-bisphosphatase I: UM146_21420.

Pyruvate oxidation, pyruvate => acetyl-CoA (module M00307, complete in this genome):
Step 1: Pyruvate + Thiamin diphosphate => 2-(alpha-Hydroxyethyl)thiamine diphosphate. Pyruvate + Thiamin diphosphate <=> 2-(alpha-Hydroxyethyl)thiamine diphosphate + CO2 (R00014, EC 1.2.4.1). Catalysed by pyruvate dehydrogenase E1 component: aceE (UM146_23375).
Step 2: 2-(alpha-Hydroxyethyl)thiamine diphosphate + Enzyme N6-(lipoyl)lysine <=> [Dihydrolipoyllysine-residue acetyltransferase] S-acetyldihydrolipoyllysine + Thiamin diphosphate (R03270, EC 1.2.4.1). Catalysed by pyruvate dehydrogenase E1 component: aceE.
Step 3: [Dihydrolipoyllysine-residue acetyltransferase] S-acetyldihydrolipoyllysine <=> Acetyl-CoA + Enzyme N6-(dihydrolipoyl)lysine. Acetyl-CoA + Enzyme N6-(dihydrolipoyl)lysine <=> CoA + [Dihydrolipoyllysine-residue acetyltransferase] S-acetyldihydrolipoyllysine (R02569, EC 2.3.1.12). Catalysed by pyruvate dehydrogenase E2 component (dihydrolipoyllysine-residue acetyltransferase): aceF (UM146_23380).
  Alternative to steps 1-3: Pyruvate => Acetyl-CoA. Pyruvate + CoA + NAD+ <=> Acetyl-CoA + CO2 + NADH + H+ (R00209, EC 1.2.1.104). Catalysed by pyruvate dehydrogenase E1 component: aceE; dihydrolipoyl dehydrogenase: UM146_20425, UM146_23385; pyruvate dehydrogenase E2 component (dihydrolipoyllysine-residue acetyltransferase): aceF. Alternatively: 2 Reduced ferredoxin + Acetyl-CoA + CO2 + 2 H+ <=> 2 Oxidized ferredoxin + Pyruvate + CoA (R01196, EC 1.2.7.1). Catalysed by pyruvate-ferredoxin/flavodoxin oxidoreductase: UM146_10030. Alternatively: Pyruvate + CoA + Oxidized flavodoxin <=> Acetyl-CoA + CO2 + Reduced flavodoxin (R10866, EC 1.2.8.1). Catalysed by pyruvate-ferredoxin/flavodoxin oxidoreductase: UM146_10030.
Step 4: Enzyme N6-(dihydrolipoyl)lysine <=> Enzyme N6-(lipoyl)lysine. Enzyme N6-(dihydrolipoyl)lysine + NAD+ <=> Enzyme N6-(lipoyl)lysine + NADH + H+ (R07618, EC 1.8.1.4). Catalysed by dihydrolipoyl dehydrogenase: UM146_20425, UM146_23385.

Further reactions:
  alpha-D-Glucose <=> beta-D-Glucose (R01602, EC 5.1.3.3). Catalysed by aldose 1-epimerase: galM (UM146_13875), UM146_19635, UM146_04000.
  beta-D-Glucose => beta-D-Glucose 6-phosphate. ATP + beta-D-Glucose <=> ADP + beta-D-Glucose 6-phosphate (R01600, EC 2.7.1.2). Catalysed by glucokinase: glk.
  alpha-D-Glucose 6-phosphate <=> beta-D-Glucose 6-phosphate (R02739, EC 5.1.3.15, 5.3.1.9). Catalysed by glucose-6-phosphate 1-epimerase: UM146_08245; glucose-6-phosphate isomerase: pgi.
  alpha-D-Glucose 6-phosphate <=> beta-D-Fructose 6-phosphate (R02740, EC 5.3.1.9). Catalysed by glucose-6-phosphate isomerase: pgi.
  Pyruvate <=> Phosphoenolpyruvate. ATP + Pyruvate + H2O <=> AMP + Phosphoenolpyruvate + Orthophosphate (R00199, EC 2.7.9.2). Catalysed by pyruvate, water dikinase: UM146_08640.
  Acetate => Acetyl-CoA. ATP + Acetate + CoA <=> AMP + Diphosphate + Acetyl-CoA (R00235, EC 6.2.1.1). Catalysed by acetyl-CoA synthetase: UM146_20540.
  Acetaldehyde <=> Acetate. Acetaldehyde + NADP+ + H2O <=> Acetate + NADPH + H+ (R00711, EC 1.2.1.-). Catalysed by aldehyde dehydrogenase: UM146_18100.
  (S)-Lactate <=> Pyruvate. (S)-Lactate + NAD+ <=> Pyruvate + NADH + H+ (R00703, EC 1.1.1.27). Catalysed by L-lactate dehydrogenase: UM146_20445.
  Ethanol <=> Acetaldehyde. Ethanol + NADP+ <=> Acetaldehyde + NADPH + H+ (R00746, EC 1.1.1.2). Catalysed by alcohol/geraniol dehydrogenase (NADP+): UM146_21605; alcohol dehydrogenase (NADP+): UM146_15655.
  Ethanol <=> Acetaldehyde. Ethanol + NAD+ <=> Acetaldehyde + NADH + H+ (R00754, EC 1.1.1.1). Catalysed by S-(hydroxymethyl)glutathione dehydrogenase / alcohol dehydrogenase: UM146_15565; alcohol dehydrogenase: UM146_04410; acetaldehyde dehydrogenase / alcohol dehydrogenase: UM146_10870; alcohol dehydrogenase, propanol-preferring: UM146_09640; alcohol dehydrogenase: UM146_18110.
  D-Glucose 1-phosphate => alpha-D-Glucose. D-Glucose 1-phosphate + H2O <=> alpha-D-Glucose + Orthophosphate (R00947, EC 3.1.3.10). Catalysed by glucose-1-phosphatase: UM146_12605; glucose-1-phosphatase: UM146_19640.
  D-Glucose 1-phosphate <=> alpha-D-Glucose 6-phosphate (R00959, EC 5.4.2.2). Catalysed by phosphoglucomutase: UM146_14115.
  D-Glucose => alpha-D-Glucose 6-phosphate. Protein N(pi)-phospho-L-histidine + D-Glucose <=> Protein histidine + alpha-D-Glucose 6-phosphate (R02738, EC 2.7.1.199). Catalysed by sugar PTS system EIIA component: UM146_04535; glucose PTS system EIICB or EIICBA component: UM146_11820; maltose/glucose PTS system EIICB component: UM146_02355, UM146_09050; glucose PTS system EIICBA or EIICB component: UM146_19315.
  Salicin => Salicin 6-phosphate. Protein N(pi)-phospho-L-histidine + Salicin <=> Protein histidine + Salicin 6-phosphate (R04394, EC 2.7.1.-). Catalysed by beta-glucoside (arbutin/salicin/cellobiose) PTS system EIICB component: UM146_03015; sugar PTS system EIIA component: UM146_04535.
  Salicin 6-phosphate => beta-D-Glucose 6-phosphate. Salicin 6-phosphate + H2O <=> Salicyl alcohol + beta-D-Glucose 6-phosphate (R05134, EC 3.2.1.86). Catalysed by 6-phospho-beta-glucosidase: UM146_08480; 6-phospho-beta-glucosidase: UM146_18795, UM146_03010, celA (UM146_09355), UM146_02015.
  Arbutin => Arbutin 6-phosphate. Protein N(pi)-phospho-L-histidine + Arbutin <=> Protein histidine + Arbutin 6-phosphate (R05132, EC 2.7.1.-). Catalysed by beta-glucoside (arbutin/salicin/cellobiose) PTS system EIICB component: UM146_03015; sugar PTS system EIIA component: UM146_04535.
  Arbutin 6-phosphate => beta-D-Glucose 6-phosphate. Arbutin 6-phosphate + H2O <=> Hydroquinone + beta-D-Glucose 6-phosphate (R05133, EC 3.2.1.86). Catalysed by 6-phospho-beta-glucosidase: UM146_08480; 6-phospho-beta-glucosidase: UM146_18795, UM146_03010, celA, UM146_02015.

Compounds on the reference map, across all species:
Pyruvate; Acetyl-CoA; D-Glucose; Acetate; Oxaloacetate; Thiamin diphosphate; Phosphoenolpyruvate; Acetaldehyde; D-Fructose 6-phosphate; D-Glucose 1-phosphate; Glycerone phosphate; D-Glyceraldehyde 3-phosphate; (S)-Lactate; 3-Phospho-D-glycerate; beta-D-Glucose; 3-Phospho-D-glyceroyl phosphate; alpha-D-Glucose; D-Fructose 1,6-bisphosphate; Ethanol; 2-Phospho-D-glycerate; alpha-D-Glucose 6-phosphate; 2,3-Bisphospho-D-glycerate; beta-D-Glucose 6-phosphate; Salicin; 2-(alpha-Hydroxyethyl)thiamine diphosphate; Arbutin; Arbutin 6-phosphate; Salicin 6-phosphate; Enzyme N6-(lipoyl)lysine; Enzyme N6-(dihydrolipoyl)lysine; [Dihydrolipoyllysine-residue acetyltransferase] S-acetyldihydrolipoyllysine

Modules complete in this genome:
  Glycolysis, core module involving three-carbon compounds (M00002)
  Gluconeogenesis, oxaloacetate => fructose-6P (M00003)
  Glycolysis (Embden-Meyerhof pathway), glucose => pyruvate (M00001)
  Pyruvate oxidation, pyruvate => acetyl-CoA (M00307)

Related pathways:
  Citrate cycle (TCA cycle); Pentose phosphate pathway; Starch and sucrose metabolism; Pyruvate metabolism; Propanoate metabolism; Carbon fixation by Calvin cycle
